AGORA2 Enterococcus faecalis 7330245 2: Cell wall biosynthesis
Organism: Enterococcus faecalis 7330245 2
58 reactions and 26 genes.

reaction | equation | compartment | EC | gene rule | PMID
CDP-glycerol polyglycerophosphate glycerophosphotransferase | N-Acetyl-beta-D-mannosaminyl-1,4-N-acetyl-D- glucosaminyldiphosphoundecaprenol + 45 CDPglycerol <=> 45 CMP + 45 proton + Prenol-45n teichoic acid | cytosol | - | - | -
D-alanine-polyphosphoribitol ligase | 45 D-alanine + 45 ATP + Prenol-45n teichoic acid => 45 AMP + 45 Water + 45 Diphosphate + Prenol-45n teichoic acid-alanine substituted | cytosol | - | Q9U_RS15750 and Q9U_RS15745 and Q9U_RS15740 and Q9U_RS15755 | -
Teichoic acid D-alanine substituted export | Peptidoglycan polymer (n-1 subunits) + Prenol-45n teichoic acid-alanine substituted <=> glycerol teichoic acid (n=45), linked, D-ala substituted + Undecaprenyl phosphate | cytosol | - | Q9U_RS13770 and Q9U_RS13775 | -
UDP-N-acetylglucosamine:undecaprenylphosphate N-acetylglucosamine -1-phosphate transferase | UDP-N-acetyl-alpha-D-glucosamine(2-) + Undecaprenyl phosphate => UMP + Undecaprenyl diphospho N-acetyl-glucosamine | cytosol | 2.7.8.33 | Q9U_RS13830 | -
Minor teichoic acid synthesis (n=30) | Water + 30 UDP-N-acetyl-D-galactosamine(2-) + 30 UDPglucose <=> minor teichoic acid (acetylgalactosamine glucose phosphate, n=30) + 30 UDP + 30 UMP | cytosol | - | - | -
phospho-N-acetylmuramoyl-pentapeptide-transferase (gamma-glutamate) | UDP-N-acetylmuramoyl-L-alanyl-gamma-D-glutamyl-L-lysyl-D-alanyl-D-alanine + Undecaprenyl phosphate => Undecaprenyl-diphospho-N-acetylmuramoyl-L-alanyl-gamma-D-glutamyl-L-lysyl-D-alanyl-D-alanine + UMP | cytosol | 2.7.8.13 | Q9U_RS08590 | -
UDP-N-acetylglucosamine-N-acetylmuramyl-(pentapeptide)pyrophosphoryl-undecaprenol N-acetylglucosamine transferase | Undecaprenyl-diphospho-N-acetylmuramoyl-L-alanyl-gamma-D-glutamyl-L-lysyl-D-alanyl-D-alanine + UDP-N-acetyl-alpha-D-glucosamine(2-) => proton + Undecaprenyl-diphospho-N-acetylmuramoyl-(N-acetylglucosamine)-L-alanyl-gamma-D-glutamyl-L-lysyl-D-alanyl-D-alanine + UDP | cytosol | 2.4.1.227 | Q9U_RS08600 | -
glutamine synthetase (uaaGgla) | ATP + Ammonium + Undecaprenyl-diphospho-N-acetylmuramoyl-(N-acetylglucosamine)-L-alanyl-gamma-D-glutamyl-L-lysyl-D-alanyl-D-alanine => ADP + proton + hydrogenphosphate + Undecaprenyl-diphospho-N-acetylmuramoyl-(N-acetylglucosamine)-L-alanyl-D-isoglutaminyl-L-lysyl-D-alanyl-D-alanine | cytosol | 6.3.1.2 | Q9U_RS13670 | -
phospho-N-acetylmuramoyl-pentapeptide-transferase (meso-2,6-diaminopimelate) | Undecaprenyl phosphate + UDP-N-acetylmuramoyl-L-alanyl-D-glutamyl-meso-2,6-diaminopimeloyl-D-alanyl-D-alanine => Undecaprenyl-diphospho-N-acetylmuramoyl-L-alanyl-D-glutamyl-meso-2,6-diaminopimeloyl-D-alanyl-D-alanine + UMP | cytosol | 2.7.8.13 | Q9U_RS08590 | -
UDP-N-acetylglucosamine-N-acetylmuramyl-(pentapeptide)pyrophosphoryl-undecaprenol N-acetylglucosamine transferase | UDP-N-acetyl-alpha-D-glucosamine(2-) + Undecaprenyl-diphospho-N-acetylmuramoyl-L-alanyl-D-glutamyl-meso-2,6-diaminopimeloyl-D-alanyl-D-alanine => proton + Undecaprenyl-diphospho-N-acetylmuramoyl-(N-acetylglucosamine)-L-ala-D-glu-meso-2,6-diaminopimeloyl-D-ala-D-ala + UDP | cytosol | 2.4.1.227 | Q9U_RS08600 | -
glutamine synthetase (uaagmda) | ATP + Ammonium + Undecaprenyl-diphospho-N-acetylmuramoyl-(N-acetylglucosamine)-L-ala-D-glu-meso-2,6-diaminopimeloyl-D-ala-D-ala => ADP + proton + hydrogenphosphate + Undecaprenyl-diphospho-N-acetylmuramoyl-(N-acetylglucosamine)-L-alanyl-D-glutaminyl-meso-2,6-diaminopimeloyl-D-alanyl-D-alanine | cytosol | 6.3.1.2 | Q9U_RS13670 | -
Peptidoglycan subunit synthesis | Peptidoglycan polymer (n-1 subunits) + proton + Undecaprenyl-diphospho-N-acetylmuramoyl-(N-acetylglucosamine)-L-ala-D-glu-meso-2,6-diaminopimeloyl-D-ala-D-ala => Peptidoglycan polymer (n subunits) + Carbon dioxide + Undecaprenyl diphosphate | cytosol | - | Q9U_RS09540 or Q9U_RS06370 or Q9U_RS12150 | -
undecaprenyl-diphosphatase | Water + Undecaprenyl diphosphate => proton + hydrogenphosphate + Undecaprenyl phosphate | cytosol | 3.6.1.27 | Q9U_RS14495 | -
Teichoic acid glucose substituted export | Peptidoglycan polymer (n-1 subunits) + Prenol-45n teichoic acid-glucose substituted <=> glycerol teichoic acid (n=45), linked, glucose substituted + Undecaprenyl phosphate | cytosol | - | Q9U_RS13775 and Q9U_RS13770 | -
Teichoic acid unsubstituted export | Peptidoglycan polymer (n-1 subunits) + Prenol-45n teichoic acid <=> glycerol teichoic acid (n=45), linked, unsubstituted + Undecaprenyl phosphate | cytosol | - | Q9U_RS13775 and Q9U_RS13770 | -
Polyglycerol-phosphate alpha-glucosyltransferase | Prenol-45n teichoic acid + 45 UDPglucose <=> 45 proton + Prenol-45n teichoic acid-glucose substituted + 45 UDP | cytosol | - | - | -
Ethanolamine ammonia-lyase | Ethanolamine => Acetaldehyde + Ammonium | cytosol | 4.3.1.7 | Q9U_RS11635 or Q9U_RS11630 | -
glucosamine-1-phosphate N-acetyltransferase | Acetyl-CoA + D-Glucosamine 1-phosphate => N-Acetyl-D-glucosamine 1-phosphate + Coenzyme A + proton | cytosol | 2.3.1.157 | 1151200.3.96_5_4.peg | -
glutamine synthetase (uaaAgld) | ATP + Ammonium + Undecaprenyl-diphospho-N-acetylmuramoyl-(N-acetylglucosamine)-L-alanyl-D-glutamyl-L-lysyl-D-alanyl-D-alanine => ADP + proton + hydrogenphosphate + Undecaprenyl-diphospho-N-acetylmuramoyl-(N-acetylglucosamine)-L-alanyl-D-glutaminyl-L-lysyl-D-alanyl-D-alanine | cytosol | 6.3.1.2 | Q9U_RS13670 | -
Hexadecanoyl(palmitoyl)-glycerol-3-phosphate O-acyltransferase | Glycerol 3-phosphate + fa6coa,Iso-C16:0 CoA Isohexadecanoyl-CoA <=> 1-hexadecanoyl-sn-glycerol 3-phosphate + Coenzyme A | cytosol | - | Q9U_RS17490 and unknown gene | -
isoheptadecanoyl-UDP-glucosyltransferase (monoglucosyl) | 1,2-Diisoheptadecanoyl-sn-glycerol + UDPglucose <=> proton + Monoglucosyl-1,2 diisoheptadecanoylglycerol + UDP | cytosol | - | - | -
isoheptadecanoyl-UDP-glucosyltransferase (diglucosyl) | Monoglucosyl-1,2 diisoheptadecanoylglycerol + UDPglucose <=> Diglucosyl-1,2 diisoheptadecanoylglycerol + proton + UDP | cytosol | - | - | -
isoheptadecanoyl-lipoteichoic acid synthesis (n=24), linked, unsubstituted | 24 CDPglycerol + Diglucosyl-1,2 diisoheptadecanoylglycerol <=> 24 CMP + 24 proton + Isoheptadecanoyllipoteichoic acid (n=24), linked, unsubstituted | cytosol | 2.7.8.12 | - | -
Isoheptadecanoyl-lipoteichoic acid synthesis n=24 linked glucose substituted | Isoheptadecanoyllipoteichoic acid (n=24), linked, unsubstituted + 24 UDPglucose <=> 24 proton + Isoheptadecanoyllipoteichoic acid (n=24), linked, glucose substituted + 24 UDP | cytosol | - | - | -
Isoheptadecanoyl-lipoteichoic acid synthesis n=24 unlinked D-alanine substituted | 24 D-alanine + 24 ATP + Isoheptadecanoyllipoteichoic acid (n=24), linked, unsubstituted => 24 AMP + 24 Water + Isoheptadecanoyllipoteichoic acid (n=24), linked, D-alanine substituted + 24 Diphosphate | cytosol | - | Q9U_RS15740 | -
isoheptadecanoyl-lipoteichoic acid synthesis (n=24), linked, N-acetylglucosamine substituted | Isoheptadecanoyllipoteichoic acid (n=24), linked, unsubstituted + 24 UDP-N-acetyl-alpha-D-glucosamine(2-) <=> 24 proton + Isoheptadecanoyllipoteichoic acid (n=24), linked, N-acetyl-D-glucosamine + 24 UDP | cytosol | 2.7.8.- | Q9U_RS13830 | -
phosphoglucosamine mutase | D-Glucosamine 1-phosphate <=> D-Glucosamine 6-phosphate | cytosol | 5.4.2.10 | 1151200.3.2034_3.peg or 1151200.3.2188_3.peg or 1151200.3.492_3.peg | -
Stearoyl-glycerol-3-phosphate O-acyltransferase | Glycerol 3-phosphate + Stearoyl-CoA (n-C18:0CoA) => 1-octadecanoyl-sn-glycerol 3-phosphate + Coenzyme A | cytosol | - | unknown gene and Q9U_RS17490 | -
Stearoyl-UDP-glucosyltransferase monoglucosyl | 1,2-Diacyl-sn-glycerol (dioctadecanoyl, n-C18:0) + UDPglucose => proton + Monoglucosyl-1,2 distearoylglycerol + UDP | cytosol | - | - | -
Stearoyl-UDP-glucosyltransferase diglucosyl | Monoglucosyl-1,2 distearoylglycerol + UDPglucose => Diglucosyl-1,2 distearoylglycerol + proton + UDP | cytosol | - | - | -
stearoyl-lipoteichoic acid synthesis (n=24), linked, unsubstituted | 24 CDPglycerol + Diglucosyl-1,2 distearoylglycerol <=> 24 CMP + 24 proton + Stearoyllipoteichoic acid (n=24), linked, unsubstituted | cytosol | 2.7.8.12 | - | -
Stearoyl-lipoteichoic acsd synthesis n=24 linked glucose substituted | Stearoyllipoteichoic acid (n=24), linked, unsubstituted + 24 UDPglucose <=> 24 proton + Stearoyllipoteichoic acid (n=24), linked, glucose substituted + 24 UDP | cytosol | - | - | -
Stearoyl-lipoteichoic acid synthesis n=24 unlinked D-alanine substituted | 24 D-alanine + 24 ATP + Stearoyllipoteichoic acid (n=24), linked, unsubstituted => 24 AMP + 24 Water + 24 Diphosphate + Stearoyllipoteichoic acid (n=24), linked, D-alanine substituted | cytosol | - | Q9U_RS15740 | -
stearoyl-lipoteichoic acid synthesis (n=24), linked, N-acetylglucosamine substituted | Stearoyllipoteichoic acid (n=24), linked, unsubstituted + 24 UDP-N-acetyl-alpha-D-glucosamine(2-) <=> 24 proton + Stearoyllipoteichoic acid (n=24), linked, N-acetyl-D-glucosamine + 24 UDP | cytosol | 2.7.8.- | Q9U_RS13830 | -
Tetradecanoyl-CoA(myristoyl)-glycerol-3-phosphate O-acyltransferase | Glycerol 3-phosphate + Tetradecanoyl-CoA (n-C14:0CoA) <=> 1-tetradecanoyl-sn-glycerol 3-phosphate + Coenzyme A | cytosol | - | Q9U_RS17490 and unknown gene | -
DTDP-4-Dehydrorhamnose 3, 5-Epimerase | dTDP-4-dehydro-6-deoxy-alpha-D-glucose(2-) => dTDP-4-dehydro-6-deoxy-L-mannose(2-) | cytosol | 5.1.3.13 | Q9U_RS13805 | -
anteisoheptadecanoyl-lipoteichoic acid synthesis (n=24), linked, unsubstituted | 24 CDPglycerol + Diglucosyl-1,2 dianteisoheptadecanoylglycerol <=> Anteisoheptadecanoyllipoteichoic acid (n=24), linked, unsubstituted + 24 CMP + 24 proton | cytosol | 2.7.8.12 | - | -
Anteisoheptadecanoyl-lipoteichoic acid synthesis n=24 linked glucose substituted | Anteisoheptadecanoyllipoteichoic acid (n=24), linked, unsubstituted + 24 UDPglucose <=> Anteisoheptadecanoyllipoteichoic acid (n=24), linked, glucose substituted + 24 proton + 24 UDP | cytosol | - | - | -
Anteisoheptadecanoyl-lipoteichoic acid synthesis n=24 unlinked D-alanine substituted | Anteisoheptadecanoyllipoteichoic acid (n=24), linked, unsubstituted + 24 D-alanine + 24 ATP => Anteisoheptadecanoyllipoteichoic acid (n=24), linked, D-alanine substituted + 24 AMP + 24 Water + 24 Diphosphate | cytosol | - | Q9U_RS15740 | -
anteisoheptadecanoyl-lipoteichoic acid synthesis (n=24), linked, N-acetylglucosamine substituted | Anteisoheptadecanoyllipoteichoic acid (n=24), linked, unsubstituted + 24 UDP-N-acetyl-alpha-D-glucosamine(2-) <=> Anteisoheptadecanoyllipoteichoic acid (n=24), linked, N-acetyl-D-glucosamine + 24 proton + 24 UDP | cytosol | 2.7.8.- | Q9U_RS13830 | -
Myristoyl-lipoteichoic acid synthesis n=24 unlinked D-alanine substituted | 24 D-alanine + 24 ATP + Myristoyllipoteichoic acid (n=24), linked, unsubstituted => 24 AMP + 24 Water + Myristoyllipoteichoic acid (n=24), linked, D-alanine substituted + 24 Diphosphate | cytosol | - | Q9U_RS15740 | -
Palmitoyl-lipoteichoic acid synthesis n=24 unlinked D-alanine substituted | 24 D-alanine + 24 ATP + Palmitoyllipoteichoic acid (n=24), linked, unsubstituted => 24 AMP + 24 Water + Palmitoyllipoteichoic acid (n=24), linked, D-alanine substituted + 24 Diphosphate | cytosol | - | Q9U_RS15740 | -
Anteisopentadecanoyl-lipoteichoic acid synthesis n=24 unlinked D-alanine substituted | Anteisopentadecanoyllipoteichoic acid (n=24), linked, unsubstituted + 24 D-alanine + 24 ATP => Anteisopentadecanoyllipoteichoic acid (n=24), linked, D-alanine substituted + 24 AMP + 24 Water + 24 Diphosphate | cytosol | - | Q9U_RS15740 | -
Isotetradecanoyl-lipoteichoic acid synthesis n=24 unlinked D-alanine substituted | 24 D-alanine + 24 ATP + Isotetradecanoyllipoteichoic acid (n=24), linked, unsubstituted => 24 AMP + 24 Water + Isotetradecanoyllipoteichoic acid (n=24), linked, D-alanine substituted + 24 Diphosphate | cytosol | - | Q9U_RS15740 | -
Isopentadecanoyl-lipoteichoic acid synthesis n=24 unlinked D-alanine substituted | 24 D-alanine + 24 ATP + Isopentadecanoyllipoteichoic acid (n=24), linked, unsubstituted => 24 AMP + 24 Water + Isopentadecanoyllipoteichoic acid (n=24), linked, D-alanine substituted + 24 Diphosphate | cytosol | - | Q9U_RS15740 | -
Isohexadecanoyl-lipoteichoic acid synthesis n=24 unlinked D-alanine substituted | 24 D-alanine + 24 ATP + Isohexadecanoyllipoteichoic acid (n=24), linked, unsubstituted => 24 AMP + 24 Water + Isohexadecanoyllipoteichoic acid (n=24), linked, D-alanine substituted + 24 Diphosphate | cytosol | - | Q9U_RS15740 | -
myristoyl-lipoteichoic acid synthesis (n=24), linked, N-acetylglucosamine substituted | Myristoyllipoteichoic acid (n=24), linked, unsubstituted + 24 UDP-N-acetyl-alpha-D-glucosamine(2-) <=> 24 proton + Myristoyllipoteichoic acid (n=24), linked, N-acetyl-D-glucosamine + 24 UDP | cytosol | 2.7.8.- | Q9U_RS13830 | -
palmitoyl-lipoteichoic acid synthesis (n=24), linked, N-acetylglucosamine substituted | Palmitoyllipoteichoic acid (n=24), linked, unsubstituted + 24 UDP-N-acetyl-alpha-D-glucosamine(2-) <=> 24 proton + Palmitoyllipoteichoic acid (n=24), linked, N-acetyl-D-glucosamine + 24 UDP | cytosol | 2.7.8.- | Q9U_RS13830 | -
anteisopentadecanoyl-lipoteichoic acid synthesis (n=24), linked, N-acetylglucosamine substituted | Anteisopentadecanoyllipoteichoic acid (n=24), linked, unsubstituted + 24 UDP-N-acetyl-alpha-D-glucosamine(2-) <=> Anteisopentadecanoyllipoteichoic acid (n=24), linked, N-acetyl-D-glucosamine + 24 proton + 24 UDP | cytosol | 2.7.8.- | Q9U_RS13830 | -
isotetradecanoyl-lipoteichoic acid synthesis (n=24), linked, N-acetylglucosamine substituted | Isotetradecanoyllipoteichoic acid (n=24), linked, unsubstituted + 24 UDP-N-acetyl-alpha-D-glucosamine(2-) <=> 24 proton + Isotetradecanoyllipoteichoic acid (n=24), linked, N-acetyl-D-glucosamine + 24 UDP | cytosol | 2.7.8.- | Q9U_RS13830 | -
isopentadecanoyl-lipoteichoic acid synthesis (n=24), linked, N-acetylglucosamine substituted | Isopentadecanoyllipoteichoic acid (n=24), linked, unsubstituted + 24 UDP-N-acetyl-alpha-D-glucosamine(2-) <=> 24 proton + Isopentadecanoyllipoteichoic acid (n=24), linked, N-acetyl-D-glucosamine + 24 UDP | cytosol | 2.7.8.- | Q9U_RS13830 | -
isohexadecanoyl-lipoteichoic acid synthesis (n=24), linked, N-acetylglucosamine substituted | Isohexadecanoyllipoteichoic acid (n=24), linked, unsubstituted + 24 UDP-N-acetyl-alpha-D-glucosamine(2-) <=> 24 proton + Isohexadecanoyllipoteichoic acid (n=24), linked, N-acetyl-D-glucosamine + 24 UDP | cytosol | 2.7.8.- | Q9U_RS13830 | -
UDP-N-acetylenolpyruvoylglucosamine reductase | proton + Nicotinamide adenine dinucleotide phosphate - reduced + UDP-N-acetyl-3-O-(1-carboxyvinyl)-D-glucosamine => Nicotinamide adenine dinucleotide phosphate + UDP-N-acetylmuramate | cytosol | 1.1.1.158 | Q9U_RS15680 | -
UDP-N-acetylmuramoyl-L-alanine synthetase | L-alanine + ATP + UDP-N-acetylmuramate => ADP + proton + hydrogenphosphate + UDP-N-acetylmuramoyl-L-alanine | cytosol | 6.3.2.8 | Q9U_RS12840 | -
UDP-N-acetylmuramoyl-L-alanyl-D-glutamate synthetase | ATP + D-Glutamate + UDP-N-acetylmuramoyl-L-alanine => ADP + proton + hydrogenphosphate + UDP-N-acetylmuramoyl-L-alanyl-D-glutamate | cytosol | 6.3.2.9 | Q9U_RS08595 | -
UDP-N-acetylmuramoyl-L-alanyl-D-glutamyl-meso-2,6-diaminopimelate synthetase | meso-2,6-Diaminoheptanedioate + ATP + UDP-N-acetylmuramoyl-L-alanyl-D-glutamate => ADP + proton + hydrogenphosphate + UDP-N-acetylmuramoyl-L-alanyl-D-gamma-glutamyl-meso-2,6-diaminopimelate | cytosol | 6.3.2.13 | - | -
UDP-N-acetylmuramoyl-L-alanyl-D-glutamyl-meso-2,6-diaminopimeloyl-D-alanyl-D-alanine synthetase | D-Alanyl-D-alanine + ATP + UDP-N-acetylmuramoyl-L-alanyl-D-gamma-glutamyl-meso-2,6-diaminopimelate => ADP + proton + hydrogenphosphate + UDP-N-acetylmuramoyl-L-alanyl-D-glutamyl-meso-2,6-diaminopimeloyl-D-alanyl-D-alanine | cytosol | 6.3.2.15 | - | -
Undecaprenyl diphosphate synthase | Farnesyl diphosphate + 8 Isopentenyl diphosphate => 8 Diphosphate + Undecaprenyl diphosphate | cytosol | 2.5.1.31 | Q9U_RS14735 | -